Cardiolipin Biosynthesis CL(22:5(4Z,7Z,10Z,13Z,16Z)/18:1(9Z)/14:0/16:1(9Z)) (SMP0321602)

Organism: Mus musculus
Category: Metabolite Pathway / Metabolic

Description:
Cardiolipin (CL) is an important component of the inner mitochondrial membrane where it constitutes about 20% of the total lipid composition. It is essential for the optimal function of numerous enzymes that are involved in mitochondrial energy metabolism (Wikipedia). Cardiolipin biosynthesis occurs mainly in the mitochondria, but there also exists an alternative synthesis route for CDP-diacylglycerol that takes place in the endoplasmic reticulum. This second route may supplement this pathway. All membrane-localized enzymes are coloured dark green in the image. First, dihydroxyacetone phosphate (or glycerone phosphate) from glycolysis is used by the cytosolic enzyme glycerol-3-phosphate dehydrogenase [NAD(+)] to synthesize sn-glycerol 3-phosphate. Second, the mitochondrial outer membrane enzyme glycerol-3-phosphate acyltransferase esterifies an acyl-group to the sn-1 position of sn-glycerol 3-phosphate to form 1-acyl-sn-glycerol 3-phosphate (lysophosphatidic acid or LPA). Third, the enzyme 1-acyl-sn-glycerol-3-phosphate acyltransferase converts LPA into phosphatidic acid (PA or 1,2-diacyl-sn-glycerol 3-phosphate) by esterifying an acyl-group to the sn-2 position of the glycerol backbone. PA is then transferred to the inner mitochondrial membrane to continue cardiolipin synthesis. Fourth, magnesium-dependent phosphatidate cytidylyltransferase catalyzes the conversion of PA into CDP-diacylglycerol. Fifth, CDP-diacylglycerol--glycerol-3-phosphate 3-phosphatidyltransferase synthesizes phosphatidylglycerophosphate (PGP). Sixth, phosphatidylglycerophosphatase and protein-tyrosine phosphatase dephosphorylates PGP to form phosphatidylglycerol (PG). Last, cardiolipin synthase catalyzes the synthesis of cardiolipin by transferring a phosphatidyl group from a second CDP-diacylglycerol to PG. It requires a divalent metal cation cofactor.

References:
PMID 3027100, PMID 3755721, PMID 3015943, PMID 1721057, PMID 16682971, PMID 16141072